Tetracycline biosynthesis in Listeria monocytogenes serovar 1/2a (strain ATCC BAA-679 / EGD-e)
Subsystem of Path2Models BMID000000141576, a genome-scale metabolic model of Listeria monocytogenes serovar 1/2a (strain ATCC BAA-679 / EGD-e). It holds 1 reaction and 4 genes.
The model assigns no subsystems; reactions are grouped by the KEGG pathway of their KEGG reaction, so a group may be only a fragment of its pathway. Arrows are two-way because the pipeline did not curate directions.

1. Acetyl-CoA:carbon-dioxide ligase (ADP-forming), EC 6.4.1.2
   H(+) + malonyl-CoA(5-) + ADP + phosphate <-> acetyl-CoA(4-) + ATP + bicarbonate  (intracellular)
   Genes: lmo1356 or lmo1357 or accA or accD